Skeletal Muscle ['T3(81437)'] (ACabbia/tissueModels-distance): Glycolysis / Gluconeogenesis
Organism: an organism or community that the file does not name
24 reactions and 50 genes.
The model file names no subsystems; reactions are grouped by the subsystem or pathway that their identifiers have in BiGG, VMH, KEGG or MetaCyc, so a group may be only a fragment of its pathway.

1. aldehyde dehydrogenase (acetylaldehyde, NAD), mitochondrial, EC 1.2.1.3, 1.2.1.5
   acetaldehyde + water + NAD(1-) → acetate + 2 proton + NADH(2-)  (mitochondrion)
   Genes: HGNC:404 or HGNC:407

2. catalase A, peroxisomal (ethanol), EC 1.11.1.6
   ethanol + hydrogen peroxide → acetaldehyde + 2 water  (peroxisome)
   Genes: HGNC:1516

3. enolase, EC 4.2.1.11
   2-phosphonato-D-glycerate(3-) ⇌ water + phosphoenolpyruvate  (cytoplasm)
   Genes: HGNC:3350 or HGNC:3354 or HGNC:3354 or HGNC:3353

4. pyruvate kinase, EC 2.7.1.40
   ADP(3-) + proton + phosphoenolpyruvate → ATP(4-) + pyruvate  (cytoplasm)
   Genes: HGNC:9021 or HGNC:9020 or HGNC:9021 or HGNC:9020 or HGNC:9021

5. hexokinase (D-glucose:ATP), EC 2.7.1.1, 2.7.1.2
   ATP(4-) + D-glucopyranose → ADP(3-) + D-glucopyranose 6-phosphate(2-) + proton  (cytoplasm)
   Genes: HGNC:23302 or HGNC:4195 or HGNC:4922 or HGNC:4923 or HGNC:4925

6. phosphoglycerate kinase, EC 2.7.2.3
   3-phosphonato-D-glycerate(3-) + ATP(4-) ⇌ 3-phosphonato-D-glyceroyl phosphate(4-) + ADP(3-)  (cytoplasm)
   Genes: HGNC:8896 or HGNC:8898

7. acylphosphatase, EC 3.6.1.7
   3-phosphonato-D-glyceroyl phosphate(4-) + water → 3-phosphonato-D-glycerate(3-) + proton + hydrogenphosphate  (cytoplasm)
   Genes: HGNC:179 or HGNC:180 or HGNC:21385

8. phosphoglycerate mutase, EC 5.4.2.1, 5.4.2.11, 5.4.2.12
   2-phosphonato-D-glycerate(3-) ⇌ 3-phosphonato-D-glycerate(3-)  (cytoplasm)
   Genes: HGNC:1093 or HGNC:8888 or HGNC:8889

9. Diphosphoglyceromutase, EC 5.4.2.4
   3-phosphonato-D-glyceroyl phosphate(4-) → 2,3-bisphosphonato-D-glycerate(5-) + proton  (cytoplasm)
   Genes: HGNC:1093 or HGNC:8888 or HGNC:8889

10. Diphosphoglycerate phosphatase
   2,3-bisphosphonato-D-glycerate(5-) + water → 3-phosphonato-D-glycerate(3-) + hydrogenphosphate  (cytoplasm)
   Genes: HGNC:1093 or HGNC:8888 or HGNC:8889

11. glyceraldehyde-3-phosphate dehydrogenase, EC 1.2.1.12, 1.2.1.59
   glyceraldehyde 3-phosphate(2-) + NAD(1-) + hydrogenphosphate ⇌ 3-phosphonato-D-glyceroyl phosphate(4-) + proton + NADH(2-)  (cytoplasm)
   Genes: HGNC:24864 or HGNC:4141

12. L-lactate dehydrogenase, EC 1.1.1.27
   (S)-lactate + NAD(1-) ⇌ proton + NADH(2-) + pyruvate  (cytoplasm)
   Genes: HGNC:21481 or HGNC:28335 or HGNC:30866 or (HGNC:6535 and HGNC:6541) or HGNC:6535 or HGNC:6541 or HGNC:6544

13. D-Glyceraldehyde:NAD+ oxidoreductase Glycerolipid metabolism EC:1.2.1.3
   D-glyceraldehyde + water + NAD(1-) ⇌ D-glycerate + 2 proton + NADH(2-)  (cytoplasm)
   Genes: HGNC:403 or HGNC:404 or HGNC:407 or HGNC:412 or HGNC:877

14. glucose-6-phosphate isomerase, EC 5.3.1.9
   D-glucopyranose 6-phosphate(2-) ⇌ D-fructose 6-phosphate(2-)  (cytoplasm)
   Genes: HGNC:4458

15. phosphofructokinase, EC 2.7.1.11
   ATP(4-) + D-fructose 6-phosphate(2-) → ADP(3-) + keto-D-fructose 1,6-bisphosphate + proton  (cytoplasm)
   Genes: HGNC:8878 or HGNC:8876 or (HGNC:8878 and HGNC:8876) or (HGNC:8878 and HGNC:8877) or HGNC:8877 or (HGNC:8878 and HGNC:8876) or HGNC:8876 or (HGNC:8876 and HGNC:8877) or (HGNC:8877 and HGNC:8876)

16. fructose-bisphosphate aldolase, EC 4.1.2.13
   keto-D-fructose 1,6-bisphosphate ⇌ glycerone phosphate(2-) + glyceraldehyde 3-phosphate(2-)  (cytoplasm)
   Genes: HGNC:414 or HGNC:417 or HGNC:418

17. triose-phosphate isomerase, EC 5.3.1.1
   glycerone phosphate(2-) ⇌ glyceraldehyde 3-phosphate(2-)  (cytoplasm)
   Genes: HGNC:12009

18. fructose-bisphosphatase, EC 3.1.3.11
   keto-D-fructose 1,6-bisphosphate + water → D-fructose 6-phosphate(2-) + hydrogenphosphate  (cytoplasm)
   Genes: HGNC:3606 or HGNC:3607

19. pyruvate dehydrogenase, EC 1.2.1, 1.2.1.51, 1.2.4.1
   coenzyme A(4-) + NAD(1-) + pyruvate → acetyl-CoA(4-) + carbon dioxide + NADH(2-)  (mitochondrion)
   Genes: (HGNC:21350 and HGNC:2896 and HGNC:2898 and HGNC:8806 and HGNC:8808) or (HGNC:21350 and HGNC:2896 and HGNC:2898 and HGNC:8807 and HGNC:8808)

20. (S)-Lactate:NAD+ oxidoreductase Glycolysis / Gluconeogenesis / Pyruvate metabolism EC:1.1.1.27
   (S)-lactate + NAD(1-) ⇌ proton + NADH(2-) + pyruvate  (peroxisome)
   Genes: HGNC:6535 or HGNC:6541

21. sn-Glycerol-3-phosphate:NAD+ 2-oxidoreductase Glycerophospholipid metabolism EC:1.1.1.8, EC 1.1.1.94
   sn-glycerol 3-phosphate(2-) + NAD(1-) ⇌ glycerone phosphate(2-) + proton + NADH(2-)  (peroxisome)
   Genes: HGNC:4455

22. Glycolysis / Glyconeogenesis EC:2.7.1.1
   D-glucopyranose + ITP(3-) → D-glucopyranose 6-phosphate(2-) + proton + IDP(3-)  (cytoplasm)
   Genes: HGNC:4195 or HGNC:4922 or HGNC:4923 or HGNC:4925

23. Glycolysis / Glyconeogenesis EC:2.7.1.1, EC 2.7.1.2
   dATP(4-) + D-glucopyranose → dADP(3-) + D-glucopyranose 6-phosphate(2-) + proton  (cytoplasm)
   Genes: HGNC:4195 or HGNC:4922 or HGNC:4923 or HGNC:4925

24. glycerol-3-phosphate dehydrogenase (FAD), mitochondrial, EC 1.1.99.5
   FAD [mitochondrion] + sn-glycerol 3-phosphate(2-) [cytoplasm] → glycerone phosphate(2-) [cytoplasm] + FADH2(2-) [mitochondrion]
   Genes: HGNC:4456